Cardiolipin Biosynthesis CL(18:4(6Z,9Z,12Z,15Z)/14:0/18:2(9Z,12Z)/16:1(9Z)) (SMP0218923)

Organism: Homo sapiens
Category: Metabolite Pathway / Metabolic

Summary
Cardiolipin (CL) is an important component of the inner mitochondrial membrane where it constitutes about 20% of the total lipid composition. It is essential for the optimal function of numerous enzymes that are involved in mitochondrial energy metabolism (Wikipedia). Cardiolipin biosynthesis occurs mainly in the mitochondria, but there also exists an alternative synthesis route for CDP-diacylglycerol that takes place in the endoplasmic reticulum. This second route may supplement this pathway. All membrane-localized enzymes are coloured dark green in the image. First, dihydroxyacetone phosphate (or glycerone phosphate) from glycolysis is used by the cytosolic enzyme glycerol-3-phosphate dehydrogenase [NAD(+)] to synthesize sn-glycerol 3-phosphate. Second, the mitochondrial outer membrane enzyme glycerol-3-phosphate acyltransferase esterifies an acyl-group to the sn-1 position of sn-glycerol 3-phosphate to form 1-acyl-sn-glycerol 3-phosphate (lysophosphatidic acid or LPA). Third, the enzyme 1-acyl-sn-glycerol-3-phosphate acyltransferase converts LPA into phosphatidic acid (PA or 1,2-diacyl-sn-glycerol 3-phosphate) by esterifying an acyl-group to the sn-2 position of the glycerol backbone. PA is then transferred to the inner mitochondrial membrane to continue cardiolipin synthesis. Fourth, magnesium-dependent phosphatidate cytidylyltransferase catalyzes the conversion of PA into CDP-diacylglycerol. Fifth, CDP-diacylglycerol--glycerol-3-phosphate 3-phosphatidyltransferase synthesizes phosphatidylglycerophosphate (PGP). Sixth, phosphatidylglycerophosphatase and protein-tyrosine phosphatase dephosphorylates PGP to form phosphatidylglycerol (PG). Last, cardiolipin synthase catalyzes the synthesis of cardiolipin by transferring a phosphatidyl group from a second CDP-diacylglycerol to PG. It requires a divalent metal cation cofactor.

References
PMID 16678169, PMID 21173190, PMID 22409430, PMID 18238778, PMID 16460752, PMID 24549054, PMID 7772607, PMID 14702039, PMID 17974005